Sphingolipid metabolism - Streptomyces sp. CNQ-509
KEGG pathway strc00600
Organism: Streptomyces sp. CNQ-509 (Prokaryotes > Bacteria > Actinomycetota > Streptomyces)
Projected from a reference pathway through KEGG orthologs, so not all of it need apply to this organism.
Class: Metabolism > Lipid metabolism

[Reactions]
* Digalactosylceramide => Galactosylceramide. Digalactosylceramide + H2O <=> Galactosylceramide + D-Galactose (R04019, EC 3.2.1.22). Catalysed by alpha-galactosidase: AA958_01970, AA958_29905, AA958_32250.
* Sulfatide => Galactosylceramide. Sulfatide + H2O <=> Galactosylceramide + Sulfate (R04856, EC 3.1.6.8). Catalysed by arylsulfatase A: AA958_01265.
* Lactosylceramide => Glucosylceramide. Lactosylceramide + H2O <=> Glucosylceramide + D-Galactose (R03355, EC 3.2.1.23). Catalysed by beta-galactosidase: AA958_31320.
* Lactosylceramide sulfate => Lactosylceramide. Lactosylceramide sulfate + H2O <=> Lactosylceramide + Sulfate (R12961, EC 3.1.6.8). Catalysed by arylsulfatase A: AA958_01265.
* Gangliotriaosylceramide-II3 sulfate => Lactosylceramide sulfate. Gangliotriaosylceramide-II3 sulfate + H2O <=> Lactosylceramide sulfate + N-Acetyl-D-galactosamine (R12963, EC 3.2.1.52). Catalysed by hexosaminidase: AA958_00365, AA958_04735, AA958_10435, AA958_10935, AA958_11090, AA958_22005.
* GM4 => Galactosylceramide. Galactosylceramide + N-Acetylneuraminate <=> GM4 + H2O (R04018, EC 3.2.1.18). Catalysed by sialidase-1: AA958_04495, AA958_09215, AA958_27020.
* Globoside => alpha-D-Galactosyl-(1->4)-beta-D-galactosyl-(1->4)-beta-D-glucosyl-(1<->1)-ceramide. alpha-D-Galactosyl-(1->4)-beta-D-galactosyl-(1->4)-beta-D-glucosyl-(1<->1)-ceramide + N-Acetyl-D-galactosamine <=> Globoside + H2O (R04184, EC 3.2.1.52). Catalysed by hexosaminidase: AA958_00365, AA958_04735, AA958_10435, AA958_10935, AA958_11090, AA958_22005.
* alpha-D-Galactosyl-(1->4)-beta-D-galactosyl-(1->4)-beta-D-glucosyl-(1<->1)-ceramide => Lactosylceramide. alpha-D-Galactosyl-(1->4)-beta-D-galactosyl-(1->4)-beta-D-glucosyl-(1<->1)-ceramide + H2O <=> D-Galactose + Lactosylceramide (R03618, EC 3.2.1.22). Catalysed by alpha-galactosidase: AA958_01970, AA958_29905, AA958_32250.
* N-Acetyl-D-galactosaminyl-(N-acetylneuraminyl)-D-galactosyl-D-glucosylceramide => GM3. N-Acetyl-D-galactosaminyl-(N-acetylneuraminyl)-D-galactosyl-D-glucosylceramide + H2O <=> GM3 + N-Acetyl-D-galactosamine (R04586, EC 3.2.1.52). Catalysed by hexosaminidase: AA958_00365, AA958_04735, AA958_10435, AA958_10935, AA958_11090, AA958_22005.
* GM3 => Lactosylceramide. Lactosylceramide + N-Acetylneuraminate <=> GM3 + H2O (R03491, EC 3.2.1.18). Catalysed by sialidase-1: AA958_04495, AA958_09215, AA958_27020.
* GA2 => Lactosylceramide. GA2 + H2O <=> Lactosylceramide + N-Acetyl-D-galactosamine (R03492, EC 3.2.1.52). Catalysed by hexosaminidase: AA958_00365, AA958_04735, AA958_10435, AA958_10935, AA958_11090, AA958_22005.

[Compounds on the reference map, across all species]
L-Serine; Palmitoyl-CoA; N-Acylsphingosine; Sphingosine; Ethanolamine phosphate; Sphingomyelin; Sphinganine; Sphinganine 1-phosphate; Glucosylceramide; Lactosylceramide; Psychosine; Galactosylceramide; 3-Dehydrosphinganine; Ceramide 1-phosphate; D-Glucosylsphingosine; Globoside; Lactosylceramide sulfate; Sphingosyl-phosphocholine; GM3; alpha-D-Galactosyl-(1->4)-beta-D-galactosyl-(1->4)-beta-D-glucosyl-(1<->1)-ceramide; N-Acetyl-D-galactosaminyl-(N-acetylneuraminyl)-D-galactosyl-D-glucosylceramide; D-Galactosyl-N-acetyl-D-galactosaminyl-(N-acetylneuraminyl)-D-galactosyl-D-glucosylceramide; Ceramide 2-aminoethylphosphonate; Ceramide phosphoethanolamine; Sphingosine 1-phosphate; Sulfatide; Digalactosylceramide; Digalactosylceramide sulfate; GM4; GA2; GA1; Dihydroceramide; Phytosphingosine; Phytoceramide; Gangliotriaosylceramide-II3 sulfate

[Related pathways]
* Glycine, serine and threonine metabolism
